ARGDEGRAD-PWY2 in an organism or community that the file does not name
Subsystem of filtered-Reactions.tbl (DriesClose/Validation-PaRMMoSaHN), a genome-scale metabolic model of an organism or community that the file does not name. It holds 3 reactions and 3 genes.

1. ATP:carbamate phosphotransferase (rxn00114_c0), EC 2.7.2.2
   CO2 + NH3 + ATP <=> 2 H+ + ADP + Carbamoylphosphate  (cytosol)
   Genes: HFBJIN_10250

2. ATP:carbamate phosphotransferase (rxn01016_c0), EC 2.7.2.2
   ATP + Carbamate <=> ADP + Carbamoylphosphate  (cytosol)
   Genes: HFBJIN_10250

3. Carbamoyl-phosphate:L-ornithine carbamoyltransferase (rxn01019_c0), EC 2.1.3.3
   Carbamoylphosphate + Ornithine => Phosphate + H+ + Citrulline  (cytosol)
   Genes: HFBJIN_12750 or HFBJIN_22990

Genes: HFBJIN_10250, HFBJIN_12750, HFBJIN_22990